iCBI665 (TrinhLab/ctherm-gem): Reactions with no subsystem (part 2 of 2)
Organism: an organism or community that the file does not name
197 reactions and 224 genes.

75. CustomReaction (RDXR_c0)
   NAD + H+ + 2 rdxr -> NADH + 2 rdxo  (cytosol_0)
   Genes: CLO1313_RS10295_CDS_1

76. diphosphate D fructose 6 phosphate 1 phosphotransferase (F6PPT_c0)
   PPi + D-fructose-6-phosphate -> Phosphate + H+ + D-fructose-1,6-bisphosphate  (cytosol_0)
   Genes: CLO1313_RS05090_CDS_1 or CLO1313_RS09485_CDS_1 or CLO1313_RS05115_CDS_1 or CLO1313_RS05100_CDS_1

77. meso 2 6 diaminoheptanedioate NADP plus oxidoreductase deaminating (DHDOR_c0)
   NADPH + NH3 + H+ + L-2-Amino-6-oxopimelate -> H2O + NADP + meso-2,6-Diaminopimelate  (cytosol_0)
   Genes: CLO1313_RS06575_CDS_1

78. CustomReaction (SHCHF_c0)
   3 H+ + Siroheme -> Fe2+ + Sirochlorin  (cytosol_0)
   Genes: CLO1313_RS00580_CDS_1

79. R Butane 2 3 diol NAD plus oxidoreductase (BDOR_c0)
   NADH + H+ + ACTN -> NAD + BDOH  (cytosol_0)
   Genes: unknown gene

80. ATP nicotinamide nucleotide adenylyltransferase (NNAT_c0)
   ATP + Nicotinate ribonucleotide -> PPi + Deamido-NAD  (cytosol_0)
   Genes: CLO1313_RS05180_CDS_1

81. L Histidinol NAD plus oxidoreductase (HISOR_c0)
   NAD + L-Histidinol -> NADH + H+ + L-Histidinal  (cytosol_0)
   Genes: CLO1313_RS02135_CDS_1

82. L histidinal NAD plus oxidoreductase (LHOR_c0)
   H2O + NAD + L-Histidinal -> NADH + 2 H+ + L-Histidine  (cytosol_0)
   Genes: CLO1313_RS02135_CDS_1

83. Cephalosporin C acetylhdrolase (CPHL_c0)
   H2O + Cephalosporin C -> Acetate + H+ + Deacetylcephalosporin C  (cytosol_0)
   Genes: CLO1313_RS03130_CDS_1

84. R03157 (HPS_c0)
   ATP + CoA + H+ + Hydracrylic acid -> ADP + Phosphate + 3-Hydroxypropanoyl-CoA  (cytosol_0)
   Genes: CLO1313_RS10635_CDS_1 or CLO1313_RS10090_CDS_1 or CLO1313_RS03505_CDS_1 or CLO1313_RS13085_CDS_1

85. UDP N acetylmuramate NADP plus oxidoreductase (UACMUOR_c0)
   NADH + H+ + UDP-N-acetylglucosamine enolpyruvate -> NAD + UDP-MurNAc  (cytosol_0)
   Genes: CLO1313_RS10735_CDS_1

86. CustomReaction (UPP3MT_c0)
   2 S-Adenosyl-L-methionine + UroporphyrinogenIII -> 2 S-Adenosyl-homocysteine + 2 H+ + Sirohydrochlorin  (cytosol_0)
   Genes: CLO1313_RS00590_CDS_1

87. CTP D Tagatose 6 phosphate 1 phosphotransferase (PFK_4_c0)
   CTP + D-Tagatose 6-phosphate -> H+ + CDP + D-Tagatose 1,6-biphosphate  (cytosol_0)
   Genes: CLO1313_RS05090_CDS_1 or CLO1313_RS09485_CDS_1

88. UTP D Tagatose 6 phosphate 1 phosphotransferase (PFK_5_c0)
   UTP + D-Tagatose 6-phosphate -> UDP + H+ + D-Tagatose 1,6-biphosphate  (cytosol_0)
   Genes: CLO1313_RS05090_CDS_1 or CLO1313_RS09485_CDS_1

89. ITP D Tagatose 6 phosphate 1 phosphotransferase (PFK_6_c0)
   ITP + D-Tagatose 6-phosphate -> H+ + IDP + D-Tagatose 1,6-biphosphate  (cytosol_0)
   Genes: CLO1313_RS05090_CDS_1 or CLO1313_RS09485_CDS_1

90. 4 Trimethylammoniobutanal NAD plus 1 oxidoreductase (TBALOR_c0)
   H2O + NAD + 4-Trimethylammoniobutanal -> NADH + 2 H+ + gamma-butyrobetaine  (cytosol_0)
   Genes: CLO1313_RS14795_CDS_1

91. beta D Galactosyl 1 4 beta D glucosylceramide galactohydrolase (BGGHL_c0)
   H2O + LacCer -> Galactose + Glucocerebroside  (cytosol_0)
   Genes: CLO1313_RS14535_CDS_1

92. CDP 4 dehydro 3 6 dideoxy D glucose NADP plus 3 oxydoreductase (CDP4D6DGLCRx2_c0)
   NADPH + H+ + CDP-4-dehydro-6-deoxy-D-glucose -> H2O + NADP + CDP-4-dehydro-3,6-dideoxy-D-glucose  (cytosol_0)
   Genes: CLO1313_RS00755_CDS_1

93. CustomReaction (MMHL_c0)
   Citramalate -> H2O + Citraconate  (cytosol_0)
   Genes: CLO1313_RS14655_CDS_1 or CLO1313_RS14650_CDS_1

94. R03937 (HDCDH_c0)
   H2O + Glutaconyl-1-CoA -> 2-Hydroxyglutaryl-CoA  (cytosol_0)
   Genes: CLO1313_RS15230_CDS_1 or CLO1313_RS01215_CDS_1 or CLO1313_RS14765_CDS_1 or CLO1313_RS03370_CDS_1

95. CustomReaction (SHCHD2_c0)
   NAD -> NADH + H+  (cytosol_0)
   Genes: CLO1313_RS00580_CDS_1

96. N Acetylmuramoyl Ala amidohydrolase (AMUAAH_c0)
   H2O + N-Acetylmuramoyl-Ala -> L-Alanine + N-Acetylmuramate  (cytosol_0)
   Genes: CLO1313_RS12060_CDS_1 or CLO1313_RS05990_CDS_1 or CLO1313_RS12550_CDS_1 or CLO1313_RS06095_CDS_1 or CLO1313_RS10375_CDS_1 or CLO1313_RS13325_CDS_1 or CLO1313_RS00245_CDS_1

97. 2 3 4 5 Tetrahydrodipicolinate NADP plus oxidoreductase (DHDRPy_c0)
   NADP + tetrahydrodipicolinate -> NADPH + H+ + Dihydrodipicolinate  (cytosol_0)
   Genes: CLO1313_RS06365_CDS_1 or CLO1313_RS05540_CDS_1

98. CTP N glycoloylneuraminate cytidylyltransferase (ACGNMCT_c0)
   CTP + NeuNGc -> PPi + H+ + CMP-NeuNGc  (cytosol_0)
   Genes: CLO1313_RS01160_CDS_1

99. 2 Amino 4 hydroxy 6 erythro 1 2 3 trihydroxypropyl dihydropteridine triphosphate hydrolase (AHDTPHL_c0)
   H2O + 7,8-Dihydroneopterin 3'-triphosphate -> 2,5-Diamino-6-(5'-triphosphoryl-3',4'-trihydroxy-2'-oxopentyl)- amino-4-oxopyrimidine  (cytosol_0)
   Genes: CLO1313_RS14615_CDS_1

100. CustomReaction (KLCGH_c0)
   H2O + 3-Ketolactose -> D-Glucose + 3-Keto-beta-D-galactose  (cytosol_0)
   Genes: CLO1313_RS14535_CDS_1

101. CustomReaction (ABGPT_c0)
   D-Glucose + GTP -> GDP + H+ + D-glucose-6-phosphate  (cytosol_0)
   Genes: CLO1313_RS02480_CDS_1 or CLO1313_RS09260_CDS_1

102. CustomReaction (EX_glc__D_e_e0)
   D-Glucose ->  (cytosol_0)
   Genes: unknown gene

103. 5 Hydroxyindoleacetaldehyde NAD plus oxidoreductase (HIALOR_c0)
   H2O + NAD + 5-Hydroxyindoleacetaldehyde -> NADH + 2 H+ + 5-Hydroxyindoleacetate  (cytosol_0)
   Genes: CLO1313_RS14795_CDS_1

104. Hexadecanoyl acyl carrier protein malonyl CoA C acyltransferasedecarboxylating oxoacyl and enoyl reducing (HACPMCACT_c0)
   NAD + hexadecanoyl-acp -> NADH + H+ + (2E)-Hexadecenoyl-[acp]  (cytosol_0)
   Genes: CLO1313_RS03725_CDS_1

105. R05078 (PP2MO_c0)
   Parapyruvate -> H2O + 4-Methylene-2-oxoglutarate  (cytosol_0)
   Genes: CLO1313_RS15230_CDS_1 or CLO1313_RS01215_CDS_1 or CLO1313_RS14765_CDS_1

106. R05420 (SMLSHL_c0)
   H2O + 4-Sulfolactone -> H+ + Sulfite + Maleylacetate  (cytosol_0)
   Genes: CLO1313_RS05460_CDS_1

107. hydrogen sulfide NADP plus oxidoreductase (HSOR_c0)
   3 NADPH + 3 H+ + Sulfite -> 3 H2O + 3 NADP + H2S  (cytosol_0)
   Genes: CLO1313_RS13285_CDS_1 or CLO1313_RS13290_CDS_1 or CLO1313_RS13385_CDS_1

108. R05601 (ECOAH2c2_c0)
   H2O + 6-Carboxyhex-2-enoyl-CoA -> 3-Hydroxypimelyl-CoA  (cytosol_0)
   Genes: CLO1313_RS15230_CDS_1 or CLO1313_RS01215_CDS_1 or CLO1313_RS14765_CDS_1

109. rxn03881 (R05602_c0)
   H2O + 6-Hydroxycyclohex-1-enecarbonyl-CoA -> 2,6-Dihydroxycyclohexane-1-carboxyl-CoA  (cytosol_0)
   Genes: CLO1313_RS15230_CDS_1 or CLO1313_RS01215_CDS_1 or CLO1313_RS14765_CDS_1

110. CustomReaction (DHNAOT4_c0)
   1-4-Dihydroxy-2-naphthoate + Farnesylfarnesylgeraniol -> CO2 + PPi + 2dmmq7  (cytosol_0)
   Genes: CLO1313_RS03015_CDS_1

111. perillic acid CoA ligase ADP forming (PAACOAL_c0)
   ATP + CoA + H+ + Perillic acid -> ADP + Phosphate + Perillyl-CoA  (cytosol_0)
   Genes: CLO1313_RS10635_CDS_1 or CLO1313_RS10090_CDS_1 or CLO1313_RS03505_CDS_1 or CLO1313_RS13085_CDS_1

112. 2 hydroxy 4 isopropenylcyclohexane 1 carboxyl CoA hydro lyase (HICHCOAL_c0)
   H2O + Perillyl-CoA -> 2-Hydroxy-4-isopropenylcyclohexane-1-carboxyl-CoA  (cytosol_0)
   Genes: CLO1313_RS15230_CDS_1 or CLO1313_RS01215_CDS_1 or CLO1313_RS14765_CDS_1

113. CustomReaction (IPOCOAL_c0)
   ATP + CoA + H+ + (3R)-3-Isopropenyl-6-oxoheptanoate -> ADP + Phosphate + (3R)-3-Isopropenyl-6-oxoheptanoyl-CoA  (cytosol_0)
   Genes: CLO1313_RS10635_CDS_1 or CLO1313_RS10090_CDS_1 or CLO1313_RS03505_CDS_1 or CLO1313_RS13085_CDS_1

114. cis 2 Methyl 5 isopropylhexa 2 5 dienoate CoA ligase (CMIPDCOAL_c0)
   ATP + CoA + cis-2-Methyl-5-isopropylhexa-2,5-dienoic acid -> PPi + AMP + cis-2-Methyl-5-isopropylhexa-2,5-dienoyl-CoA  (cytosol_0)
   Genes: CLO1313_RS10635_CDS_1 or CLO1313_RS10090_CDS_1 or CLO1313_RS03505_CDS_1 or CLO1313_RS13085_CDS_1

115. trans 2 Methyl 5 isopropylhexa 2 5 dienoate CoA ligase (TMIPDCOAL_c0)
   ATP + CoA + trans-2-Methyl-5-isopropylhexa-2,5-dienoic acid -> PPi + AMP + trans-2-Methyl-5-isopropylhexa-2,5-dienoyl-CoA  (cytosol_0)
   Genes: CLO1313_RS10635_CDS_1 or CLO1313_RS10090_CDS_1 or CLO1313_RS03505_CDS_1 or CLO1313_RS13085_CDS_1

116. CustomReaction (IPOHCOAL_c0)
   ATP + CoA + (3R)-3-Isopropenyl-6-oxoheptanoate -> H2O + PPi + AMP + (3R)-3-Isopropenyl-6-oxoheptanoyl-CoA  (cytosol_0)
   Genes: CLO1313_RS10635_CDS_1 or CLO1313_RS10090_CDS_1 or CLO1313_RS03505_CDS_1 or CLO1313_RS13085_CDS_1

117. S adenosyl L methionine caffeoyl CoA 3 O methyltransferase (SALMCCOAMT_c0)
   S-Adenosyl-L-methionine + 5-Hydroxyferuloyl-CoA -> S-Adenosyl-homocysteine + 2 H+ + Sinapoyl-CoA  (cytosol_0)
   Genes: CLO1313_RS06135_CDS_1

118. R06729 (EGMEST_c0)
   H2O + Methyl ecgonine -> H+ + Methanol + Ecgonine  (cytosol_0)
   Genes: CLO1313_RS05460_CDS_1

119. CustomReaction (PECGONCOAT_c0)
   ATP + CoA + Pseudoecgonine -> PPi + AMP + Pseudoecgonyl-CoA  (cytosol_0)
   Genes: CLO1313_RS10635_CDS_1 or CLO1313_RS10090_CDS_1 or CLO1313_RS03505_CDS_1 or CLO1313_RS13085_CDS_1

120. L quinate NADP plus 3 oxidoreductase (QUOR_c0)
   NADPH + H+ + 5-Dehydroquinate -> NADP + Quinate  (cytosol_0)
   Genes: CLO1313_RS06920_CDS_1

121. shikimate NAD plus 3 oxidoreductase (SHOR_c0)
   NADH + H+ + 3-Dehydroshikimate -> NAD + Shikimate  (cytosol_0)
   Genes: CLO1313_RS06920_CDS_1

122. R06885 (BHPR_c0)
   1,2-Bis(4-hydroxyphenyl)-2-propanol -> H2O + 4,4'-Dihydroxy-alpha-methylstilbene  (cytosol_0)
   Genes: CLO1313_RS15230_CDS_1 or CLO1313_RS01215_CDS_1 or CLO1313_RS14765_CDS_1

123. R06894 (UAGDH_c0)
   H2O + 2 NAD + UDP-N-acetyl-D-galactosamine -> 2 NADH + 3 H+ + UDP-N-acetyl-D-galactosaminuronic acid  (cytosol_0)
   Genes: CLO1313_RS15260_CDS_1

124. R06906 (NHMSCOAH_c0)
   H2O + Naphthyl-2-methylene-succinyl-CoA -> Naphthyl-2-hydroxymethyl-succinyl CoA  (cytosol_0)
   Genes: CLO1313_RS15230_CDS_1 or CLO1313_RS01215_CDS_1 or CLO1313_RS14765_CDS_1

125. R06913 (HMBPAL_c0)
   H2O + 2-Hydroxy-3-methylbenzalpyruvate -> Pyruvate + 3-Methylsalicylaldehyde  (cytosol_0)
   Genes: CLO1313_RS15230_CDS_1 or CLO1313_RS01215_CDS_1 or CLO1313_RS14765_CDS_1

126. 1 hydroxymethylnaphthalene NAD plus oxidoreductase (HMNOR_c0)
   NAD + 1-Naphthalenemethanol -> NADH + H+ + 1-Naphthaldehyde  (cytosol_0)
   Genes: CLO1313_RS09095_CDS_1

127. R06923 (HCBPHAL_c0)
   H2O + 2-Hydroxy-3-carboxybenzalpyruvate -> Pyruvate + 3-Formylsalicylic acid  (cytosol_0)
   Genes: CLO1313_RS15230_CDS_1 or CLO1313_RS01215_CDS_1 or CLO1313_RS14765_CDS_1

128. 2 naphthylmethanol NAD plus oxidoreductase (NMOR_c0)
   NAD + (2-Naphthyl)methanol -> NADH + H+ + 2-Naphthaldehyde  (cytosol_0)
   Genes: CLO1313_RS09095_CDS_1

129. R06934 (HOMBPAL_c0)
   H2O + 2-Hydroxy-4-hydroxymethylbenzalpyruvate -> Pyruvate + 4-Hydroxymethylsalicylaldehyde  (cytosol_0)
   Genes: CLO1313_RS15230_CDS_1 or CLO1313_RS01215_CDS_1 or CLO1313_RS14765_CDS_1

130. 3S 3 hydroxyacyl CoA hydro lyase (HADCPCOAHL_c0)
   H2O + 5-Carboxy-2-pentenoyl-CoA -> H+ + (3S)-3-Hydroxyadipyl-CoA  (cytosol_0)
   Genes: CLO1313_RS11745_CDS_1

131. R06944 (ADPCOAL_c0)
   ATP + CoA + Adipate -> PPi + AMP + Adipyl-CoA  (cytosol_0)
   Genes: CLO1313_RS10635_CDS_1 or CLO1313_RS10090_CDS_1 or CLO1313_RS03505_CDS_1 or CLO1313_RS13085_CDS_1

132. CustomReaction (THISAT_c0)
   ATP + C-terminal Gly-Gly residue -> PPi + Adenylated-ThiS-Proteins  (cytosol_0)
   Genes: CLO1313_RS08215_CDS_1 or CLO1313_RS00645_CDS_1

133. CustomReaction (CYSDES_c0)
   L-Cysteine + -Cys- -> L-Alanine + 3-disulfanylalanine residue  (cytosol_0)
   Genes: CLO1313_RS07595_CDS_1 or CLO1313_RS05835_CDS_1

134. CustomReaction (FASOXST_c0)
   hexadecanoyl-acp + Malonyl-acyl-carrierprotein- -> CO2 + ACP + 3-Oxostearoyl-[acp]  (cytosol_0)
   Genes: CLO1313_RS06525_CDS_1 or CLO1313_RS10625_CDS_1 or CLO1313_RS06505_CDS_1 or CLO1313_RS10640_CDS_1 or CLO1313_RS10650_CDS_1

135. CustomReaction (3OAR18B_c0)
   NADPH + 2 H+ + 3-Oxostearoyl-[acp] -> NADP + R-3-Hydroxyoctadecanoyl-acyl-carrierprotein-  (cytosol_0)
   Genes: CLO1313_RS06515_CDS_1 or CLO1313_RS11540_CDS_1

136. CustomReaction (FASOD_c0)
   NADH + trans-octadec-2-enoyl-[acyl-carrier protein] -> NAD + Stearoyl-[acyl-carrier protein]  (cytosol_0)
   Genes: CLO1313_RS03725_CDS_1

137. R07828 (CPCOAL_c0)
   ATP + CoA + H+ + Cyclopropanecarboxylate -> ADP + Phosphate + Cyclopropanecarboxyl-CoA  (cytosol_0)
   Genes: CLO1313_RS10635_CDS_1 or CLO1313_RS10090_CDS_1 or CLO1313_RS03505_CDS_1 or CLO1313_RS13085_CDS_1

138. GTP GTP guanylyltransferase (GGT_c0)
   2 GTP -> 2 PPi + 2 H+ + cdiGMP  (cytosol_0)
   Genes: CLO1313_RS04985_CDS_1 or CLO1313_RS14485_CDS_1 or CLO1313_RS07105_CDS_1 or CLO1313_RS12555_CDS_1 or CLO1313_RS06790_CDS_1 or CLO1313_RS09895_CDS_1 or CLO1313_RS10590_CDS_1 or CLO1313_RS10655_CDS_1

139. 3 hydroxy 5 methylhex 4 enoyl CoA hydro lyase (MHECOAHL_c0)
   H2O + (2E)-5-Methylhexa-2,4-dienoyl-CoA -> 3-Hydroxy-5-methylhex-4-enoyl-CoA  (cytosol_0)
   Genes: CLO1313_RS11745_CDS_1

140. ATP 5 fluorouridine 5 phosphotransferase (5FLURAPRT2_c0)
   ATP + 5-Fluorouridine -> ADP + 5-Fluorouridine monophosphate  (cytosol_0)
   Genes: CLO1313_RS09560_CDS_1

141. D ribose pyranase (RPYS_c0)
   Ribose -> beta-D-Ribofuranose  (cytosol_0)
   Genes: CLO1313_RS09235_CDS_1

142. CustomReaction (GLYHMT_c0)
   L-Serine + H4MPT -> H2O + Glycine + 5,10-Methylenetetrahydromethanopterin  (cytosol_0)
   Genes: CLO1313_RS05865_CDS_1

143. CustomReaction (HPHBHL_c0)
   4hp4hob + H2O -> H+ + 4-Hydroxybenzoate + Quinol  (cytosol_0)
   Genes: CLO1313_RS05460_CDS_1

144. CustomReaction (TRNACCAT_c0)
   ATP + 2 CTP + tRNA-precursors -> 3 PPi + a tRNA containing a 3' CCA end  (cytosol_0)
   Genes: CLO1313_RS04405_CDS_1 or CLO1313_RS07765_CDS_1

145. CustomReaction (TRNACTPAT_c0)
   CTP + tRNA-precursors -> PPi + H+ + trnacyt  (cytosol_0)
   Genes: CLO1313_RS04405_CDS_1 or CLO1313_RS07765_CDS_1

146. CustomReaction (TRNACTPAT2_c0)
   CTP + H+ + trnacyt -> 6 H2O + PPi + trnacc  (cytosol_0)
   Genes: CLO1313_RS04405_CDS_1 or CLO1313_RS07765_CDS_1

147. CustomReaction (TRNAATPAT_c0)
   6 H2O + ATP + trnacc -> PPi + a tRNA containing a 3' CCA end  (cytosol_0)
   Genes: CLO1313_RS04405_CDS_1 or CLO1313_RS07765_CDS_1

148. S S butane 2 3 diol NAD plus oxidoreductase (BTDD_M_c0)
   NADH + H+ + ACTN -> NAD + (S,S)-2,3-Butanediol  (cytosol_0)
   Genes: unknown gene

149. GTP 3 phospho D glycerate 1 phosphotransferase (PGK2_c0)
   GDP + 1,3-Bisphospho-D-glycerate -> GTP + 3-Phosphoglycerate  (cytosol_0)
   Genes: CLO1313_RS10610_CDS_1

150. Fe2 plus NAD plus oxidoreductase (FE2OR_c0)
   NADH + 2 fe3 -> NAD + H+ + 2 Fe2+  (cytosol_0)
   Genes: unknown gene

151. L phenylalanine ammonia lyase trans cinnamate forming (PAL_c0)
   L-Phenylalanine -> NH3 + (E)-Cinnamate  (cytosol_0)
   Genes: unknown gene

152. phenylpropanoate NAD plus delta2 oxidoreductase (PPROR_c0)
   NADH + H+ + (E)-Cinnamate -> NAD + Phenylpropanoate  (cytosol_0)
   Genes: CLO1313_RS02780_CDS_1

153. CustomReaction (CYSOR_c0)
   NAD + 2 L-Cysteine -> NADH + H+ + L-Cystine  (cytosol_0)
   Genes: unknown gene

154. Oleoyl acyl carrier protein hydrolase (HDHL_c0)
   H2O + hexadecanoyl-acp -> H+ + Palmitate + ACP  (cytosol_0)
   Genes: unknown gene

155. CustomReaction (PPDOy_c0)
   NADP + (R)-1,2-Propanediol -> NADPH + H+ + L-Lactaldehyde  (cytosol_0)
   Genes: unknown gene

156. CustomReaction (PPDHL_c0)
   (R)-1,2-Propanediol -> H2O + Propanal  (cytosol_0)
   Genes: unknown gene

157. acetyl CoA deacetylcephalosporin C O acetyltransferase (DACPAT_c0)
   CoA + Cephalosporin C -> Acetyl-CoA + Deacetylcephalosporin C  (cytosol_0)
   Genes: unknown gene

158. CustomReaction (FCLK_c0)
   ATP + L-Fucose -> ADP + H+ + L-Fuculose1-phosphate  (cytosol_0)
   Genes: unknown gene

159. CustomReaction (F1PGT_c0)
   GTP + L-Fuculose1-phosphate -> PPi + GDP-L-fucose  (cytosol_0)
   Genes: unknown gene

160. 1 5 phospho D ribosyl 5 amino 4 imidazolecarboxylate carboxy lyase (PRAICL_c0)
   CO2 + AIR -> H+ + 5'-Phosphoribosyl-4-carboxy-5-aminoimidazole  (cytosol_0)
   Genes: CLO1313_RS09365_CDS_1 or CLO1313_RS05140_CDS_1

161. CustomReaction (TRNAGLYUDAT_c0)
   H+ + Undecaprenyl-diphospho-N-acetylmuramoyl-(N-acetylglucosamine)-L-alanyl-D-isoglutaminyl-L-lysyl-D-alanyl-D-alanine + Glycyl-tRNA(Gly) -> tRNA(Gly) + Und-PP-MurNAc-(GlcNAc)-L-Ala-D-isoglutaminyl-L-Lys-(Gly)-D-Ala-D-Ala  (cytosol_0)
   Genes: unknown gene

162. CustomReaction (TRNAALAUDAT_c0)
   2 H+ + Undecaprenyl-diphospho-N-acetylmuramoyl-(N-acetylglucosamine)-L-alanyl-gamma-D-glutamyl-L-lysyl-D-alanyl-D-alanine + L-Alanyl-tRNA -> tRNA(Ala) + Undecaprenyl-diphospho-N-acetylmuramoyl-(N-acetylglucosamine)-L-alanyl-gamma-D-glutamyl-L-lysyl-(L-alanyl)-D-alanyl-D-alanine  (cytosol_0)
   Genes: unknown gene

163. CustomReaction (PDGS_c0)
   Undecaprenyl-diphospho-N-acetylmuramoyl--N-acetylglucosamine-L-ala-D-glu-meso-2-6-diaminopimeloyl-D-ala-D-ala -> Bactoprenyl diphosphate + peptido_BS  (cytosol_0)
   Genes: unknown gene

164. undecaprenyl diphosphate phosphohydrolase (UPPPHL_c0)
   H2O + Bactoprenyl diphosphate -> Phosphate + 2 H+ + Undecaprenylphosphate  (cytosol_0)
   Genes: CLO1313_RS15125_CDS_1

165. UDPMurAcoyl L Ala D gamma Glu L Lys D Ala D Ala undecaprenyl phosphate phospho N acetylmuramoyl pentapeptide transferase (UDCP_c0)
   Undecaprenylphosphate + UDPMurAc(oyl-L-Ala-D-gamma-Glu-L-Lys-D-Ala-D-Ala) -> UMP + MurAc(oyl-L-Ala-D-gamma-Glu-L-Lys-D-Ala-D-Ala)-diphospho- undecaprenol  (cytosol_0)
   Genes: CLO1313_RS06300_CDS_1

166. UDP N acetylmuramoyl L alanyl gamma D glutamyl meso 2 6 diaminopimeloyl D alanyl D alanine undecaprenyl phosphate phospho N acetylmuramoyl pentapeptide transferase (UDCPT_c0)
   Undecaprenylphosphate + UDP-N-acetylmuramoyl-L-alanyl-D-glutamyl-6-carboxy-L-lysyl-D-alanyl- D-alanine -> UMP + Undecaprenyl-diphospho-N-acetylmuramoyl-L-alanyl-D-glutamyl-meso-2-6-diaminopimeloyl-D-alanyl-D-alanine  (cytosol_0)
   Genes: CLO1313_RS06300_CDS_1

167. CustomReaction (MTAS_c0)
   30 H2O + 30 UDP-glucose + 30 UDP-N-acetyl-D-galactosamine -> 30 UDP + 30 H+ + 30 UMP + tcam  (cytosol_0)
   Genes: unknown gene

168. CustomReaction (CEPA5_c0)
   Phosphate + Cellohexaose -> Glucose-1-phosphate + Cellopentaose  (cytosol_0)
   Genes: CLO1313_RS09440_CDS_1

169. CustomReaction (EX_g1p_e_e0)
   Glucose-1-phosphate ->  (cytosol_0)
   Genes: unknown gene

170. CustomReaction (CEPA4_c0)
   Phosphate + Cellopentaose -> Glucose-1-phosphate + Cellotetraose  (cytosol_0)
   Genes: CLO1313_RS09440_CDS_1

171. CustomReaction (CEPA3_c0)
   Phosphate + Cellotetraose -> Glucose-1-phosphate + Cellotriose  (cytosol_0)
   Genes: CLO1313_RS09440_CDS_1

172. CustomReaction (CEPA2_c0)
   Phosphate + Cellotriose -> Glucose-1-phosphate + CELB  (cytosol_0)
   Genes: CLO1313_RS09440_CDS_1

173. CustomReaction (PPAna_c0)
   2 Phosphate + Na+ -> H2O + PPi  (cytosol_0)
   Genes: CLO1313_RS04240_CDS_1

174. ATP propanoate adenylyltransferase (PPAKr_c0)
   ATP + Propionate -> PPi + Propionyladenylate  (cytosol_0)
   Genes: CLO1313_RS06035_CDS_1 or CLO1313_RS08515_CDS_1

175. Isocitrate NADP plus oxidoreductase (ICOR_c0)
   NADP + Isocitrate -> NADPH + H+ + Oxalosuccinate  (cytosol_0)
   Genes: CLO1313_RS09840_CDS_1

176. oxalosuccinate carboxy lyase 2 oxoglutarate forming (OXSCL_c0)
   H+ + Oxalosuccinate -> CO2 + 2-Oxoglutarate  (cytosol_0)
   Genes: CLO1313_RS09840_CDS_1

177. 3 sulfino L alanine 2 oxoglutarate aminotransferase (3SALATA_c0)
   2-Oxoglutarate + 3-Sulfinoalanine -> L-Glutamate + 3-Sulfinopyruvate  (cytosol_0)
   Genes: CLO1313_RS07420_CDS_1 or CLO1313_RS09395_CDS_1 or CLO1313_RS01930_CDS_1 or CLO1313_RS08370_CDS_1

178. CustomReaction (PFK_3_ppi_c0)
   PPi + Sedoheptulose7-phosphate -> Phosphate + Sedoheptulose 1,7-bisphosphate  (cytosol_0)
   Genes: CLO1313_RS05090_CDS_1

179. ATP phosphohydrolase (NA1abc_c0)
   H2O + ATP -> ADP + Phosphate + H+  (cytosol_0)
   Genes: CLO1313_RS09225_CDS_1 or CLO1313_RS02620_CDS_1

180. CustomReaction (EX_na1_e_e0)
   Na+ ->  (cytosol_0)
   Genes: unknown gene

181. aldehyde dehydrogenase 2 methylbutanol NADP (ALCD22xi2_c0)
   NADPH + H+ + 2-Methylbutanal -> NADP + 2-methyl-1-butanol  (cytosol_0)
   Genes: CLO1313_RS09095_CDS_1

182. CustomReaction (EX_2mbtoh_e_e0)
   2-methyl-1-butanol ->  (cytosol_0)
   Genes: unknown gene

183. 3 Methylbutanol NADP oxidoreductase (ALCD3MBOH_c0)
   NADH + H+ + 3-Methylbutanal -> NAD + Isoamyl alcohol  (cytosol_0)
   Genes: CLO1313_RS09095_CDS_1

184. CustomReaction (EX_3mboh_e_e0)
   Isoamyl alcohol ->  (cytosol_0)
   Genes: unknown gene

185. CustomReaction (DM_thf_c_c0)
   Tetrahydrofolate ->  (cytosol_0)
   Genes: unknown gene

186. ATP phosphohydrolase (FUCabc_c0)
   H2O + ATP -> ADP + Phosphate + H+  (cytosol_0)
   Genes: unknown gene

187. CustomReaction (EX_fuc__L_e_e0)
   L-Fucose ->  (cytosol_0)
   Genes: unknown gene

188. ATP phosphohydrolase (GLCabc_c0)
   H2O + ATP -> ADP + Phosphate + H+  (cytosol_0)
   Genes: unknown gene

189. ATP phosphohydrolase (SBTabc_c0)
   H2O + ATP -> ADP + Phosphate + H+  (cytosol_0)
   Genes: unknown gene

190. CustomReaction (Ex_sbt__D_e_e0)
   Sorbitol ->  (cytosol_0)
   Genes: unknown gene

191. CustomReaction (EX_fru_e_e0)
   D-Fructose ->  (cytosol_0)
   Genes: unknown gene

192. CustomReaction (EX_cit_e_e0)
   Citrate ->  (cytosol_0)
   Genes: unknown gene

193. succinate NAD plus oxidoreductase (FRDx_c0)
   NADH + H+ + Fumarate -> NAD + Succinate  (cytosol_0)
   Genes: unknown gene

194. Glucose equivaletn conversion n=3 (GLCEQ3_c0)
   3 Glucose equivalents -> Cellotriose  (extracellular space)

195. Glucose equivaletn conversion n=4 (GLCEQ4_c0)
   4 Glucose equivalents -> Cellotetraose  (extracellular space)

196. Glucose equivaletn conversion n=5 (GLCEQ5_c0)
   5 Glucose equivalents -> Cellopentaose  (extracellular space)

197. Glucose equivaletn conversion n=6 (GLCEQ6_c0)
   6 Glucose equivalents -> Cellohexaose  (extracellular space)